Phenylalanine metabolism in Acinetobacter baumannii Canada BC 5
Subsystem of AGORA2 Acinetobacter baumannii Canada BC 5, a genome-scale metabolic model of Acinetobacter baumannii Canada BC 5, version 2.01. It holds 18 reactions and 25 genes.

1. 3-deoxy-D-arabino-heptulosonate 7-phosphate synthetase, EC 4.1.2.15
   D-Erythrose 4-phosphate + H2O + Phosphoenolpyruvate -> 2-Dehydro-3-deoxy-D-arabino-heptonate 7-phosphate + phosphate  (cytosol)
   Genes: unknown gene and (ACINBC5_RS11145 or ACINBC5_RS12460) and unknown gene

2. 3-dehydroquinate synthase, EC 4.2.3.4
   2-Dehydro-3-deoxy-D-arabino-heptonate 7-phosphate -> 3-Dehydroquinate + phosphate  (cytosol)
   Genes: ACINBC5_RS19175

3. 3-dehydroquinate dehydratase, irreversible, EC 4.2.1.10
   3-Dehydroquinate -> 3-Dehydroshikimate + H2O  (cytosol)
   Genes: ACINBC5_RS12340 or ACINBC5_RS13000

4. 3-Dehydroshikimate hydro-lyase, EC 4.2.1.118
   3-Dehydroshikimate -> Protocatechuate + H2O  (cytosol)
   Genes: ACINBC5_RS12335

5. shikimate dehydrogenase, EC 1.1.1.25
   3-Dehydroshikimate + H+ + NADPH <-> NADP+ + Shikimate  (cytosol)
   Genes: ACINBC5_RS18795

6. shikimate kinase, EC 2.7.1.71
   ATP + Shikimate -> ADP + H+ + Shikimate 5-phosphate  (cytosol)
   Genes: 903895.3.2964_1.peg

7. 3-phosphoshikimate 1-carboxyvinyltransferase, EC 2.5.1.19
   Phosphoenolpyruvate + Shikimate 5-phosphate <-> 5-O-(1-Carboxyvinyl)-3-phosphoshikimate + phosphate  (cytosol)
   Genes: 903895.3.1970_23_6.peg

8. chorismate synthase, EC 4.2.3.5
   5-O-(1-Carboxyvinyl)-3-phosphoshikimate -> chorismate + phosphate  (cytosol)
   Genes: 903895.3.1344.peg

9. chorismate mutase, EC 5.4.99.5
   chorismate -> Prephenate  (cytosol)
   Genes: 903895.3.1971_10_13.peg

10. L-arogenate:2-oxoglutarate aminotransferase, EC 2.6.1.57
   L-Arogenate + Oxaloacetate <-> L-aspartate + Prephenate  (cytosol)
   Genes: 903895.3.1066_21.peg or 903895.3.1081_21.peg or 903895.3.1681_21.peg or 903895.3.169_20.peg or 903895.3.1990_21.peg or 903895.3.2289_21.peg or 903895.3.3167_21.peg or 903895.3.3233_21.peg or 903895.3.3381_16.peg or 903895.3.3500_21.peg

11. prephenate dehydratase, EC 4.2.1.51
   H+ + Prephenate -> CO2 + H2O + keto-phenylpyruvate  (cytosol)
   Genes: 903895.3.1971_10_13.peg

12. Phenylalanine Transaminase, EC 2.6.1.1, 2.6.1.42, 2.6.1.5, 2.6.1.57, 2.6.1.58, 2.6.1.9
   2-Oxoglutarate + L-phenylalanine <-> L-glutamate + keto-phenylpyruvate  (cytosol)
   Genes: 903895.3.1066_21.peg or 903895.3.1081_21.peg or 903895.3.1681_21.peg or 903895.3.169_20.peg or 903895.3.1990_21.peg or 903895.3.2289_21.peg or 903895.3.3167_21.peg or 903895.3.3233_21.peg or 903895.3.3381_16.peg or 903895.3.3500_21.peg

13. Phenylpyruvate:Oxygen Oxidoreductase (Hydroxylating, Decarboxylating), EC 1.13.11.27
   O2 + keto-phenylpyruvate -> 2-Hydroxyphenylacetate + CO2  (cytosol)
   Genes: ACINBC5_RS20370

14. Quinate:pyrroloquinoline-quinone 5-oxidoreductase, EC 1.1.99.25
   Pyrroloquinoline-quinone + Quinate -> 3-Dehydroquinate + Reduced pyrroloquinoline-quinone  (cytosol)
   Genes: ACINBC5_RS12325

15. Phenylacetaldehyde:NAD+ Oxidoreductase Phenylalanine Metabolism Styrene Degradation, EC 1.2.1.5
   H2O + NAD+ + phenylacetaldehyde -> 2 H+ + NADH + phenylacetate  (cytosol)
   Genes: ACINBC5_RS12195

16. Phenylacetate Coenzyme A Ligase, EC 6.2.1.30
   ATP + CoA + phenylacetate -> AMP + phenylacetyl-CoA(4-) + Diphosphate  (cytosol)
   Genes: ACINBC5_RS09405

17. predicted multicomponent oxygenase/reductase subunit for phenylacetic acid degradation, EC 1.14.13.149
   H2O + O2 + phenylacetyl-CoA(4-) -> cis-dihydrodiol derivative of phenylacetyl-CoA  (cytosol)

18. Beta-ketoadipyl-CoA thiolase, EC 2.3.1.16
   CoA + cis-dihydrodiol derivative of phenylacetyl-CoA + H2O -> Acetyl-CoA + 3-hydroxyadipyl-CoA  (cytosol)